# Styrene degradation - Alteromonas mediterranea UM4b
KEGG pathway amad00643
Organism: Alteromonas mediterranea UM4b (Prokaryotes > Bacteria > other Gammaproteobacteria > Alteromonas)
Derived from the reference map by orthology, which does not show that the pathway is active here.
Class: Metabolism > Xenobiotics biodegradation and metabolism

[Reactions]
  Homogentisate => 4-Maleylacetoacetate. Homogentisate + Oxygen <=> 4-Maleylacetoacetate (R02519, EC 1.13.11.5). Catalysed by homogentisate 1,2-dioxygenase: I636_07985.
  4-Maleylacetoacetate <=> 4-Fumarylacetoacetate (R03181, EC 5.2.1.2). Catalysed by maleylacetoacetate isomerase: I636_05575.
  4-Fumarylacetoacetate => Fumarate + Acetoacetate. Acetoacetate + Fumarate <=> 4-Fumarylacetoacetate + H2O (R01364, EC 3.7.1.2). Catalysed by fumarylacetoacetate (FAA) hydrolase: I636_05570.
  Acrylamide => Acrylic acid. Acrylic acid + Ammonia <=> Acrylamide + H2O (R05551, EC 3.5.1.4). Catalysed by amidase: I636_08180, I636_18565.
  2-Phenylacetamide => Phenylacetic acid. 2-Phenylacetamide + H2O <=> Phenylacetic acid + Ammonia (R02540, EC 3.5.1.4). Catalysed by amidase: I636_08180, I636_18565.
